One subsystem of AGORA2 Enterococcus faecalis 7430315 3, a genome-scale metabolic model of Enterococcus faecalis 7430315 3, version 2.01: 12 reactions and 12 genes.

1. 5aizc decarboxylase, EC 4.1.1.21
   5-amino-1-(5-phospho-D-ribosyl)imidazole-4-carboxylate + H+ → 5-amino-1-(5-phospho-D-ribosyl)imidazole + CO2  (cytosol)
   Genes: ((QA7_RS05135 or QA7_RS06605) and QA7_RS06600) or (QA7_RS05135 or QA7_RS06605) or QA7_RS06600

2. Adenosine Deaminase, EC 3.5.4.4
   Adenosine + H2O + H+ → Inosine + Ammonium  (cytosol)
   Genes: QA7_RS11375

3. Purine-Nucleoside Phosphorylase (Inosine), EC 2.4.2.1, 2.4.2.15
   Inosine + phosphate ⇌ Hypoxanthine + alpha-D-Ribose 1-phosphate  (cytosol)
   Genes: QA7_RS11315 or QA7_RS11310

4. Purine-Nucleoside Phosphorylase (Deoxyinosine), EC 2.4.2.1, 2.4.2.4
   Deoxyinosine + phosphate ⇌ 2-Deoxy-D-ribose 1-phosphate + Hypoxanthine  (cytosol)
   Genes: QA7_RS11310 or QA7_RS11315

5. Purine-Nucleoside Phosphorylase (Deoxyadenosine), EC 2.4.2.1
   2-deoxyadenosine + phosphate ⇌ 2-Deoxy-D-ribose 1-phosphate + Adenine  (cytosol)
   Genes: QA7_RS11310 or QA7_RS11315

6. Purine-Nucleoside Phosphorylase (Deoxyguanosine), EC 2.4.2.1, 2.4.2.4
   Deoxyguanosine + phosphate ⇌ 2-Deoxy-D-ribose 1-phosphate + Guanine  (cytosol)
   Genes: QA7_RS11315 or QA7_RS11310

7. Purine-Nucleoside Phosphorylase (Guanosine), EC 2.4.2.1, 2.4.2.15
   Guanosine + phosphate ⇌ Guanine + alpha-D-Ribose 1-phosphate  (cytosol)
   Genes: QA7_RS11315 or QA7_RS11310

8. adenosine hydrolase, EC 3.2.2.8
   Adenosine + H2O → Adenine + D-ribose  (cytosol)
   Genes: QA7_RS06165

9. allantoinase, EC 3.5.2.5
   Allantoin + H2O → allantoate + H+  (cytosol)
   Genes: QA7_RS13590

10. 5-Nucleotidase (IMP), EC 3.1.3.5, 3.1.3.99
   H2O + IMP → Inosine + phosphate  (cytosol)
   Genes: QA7_RS11710

11. xanthine phosphoribosyltransferase, EC 2.4.2.22, 2.4.2.8
   5-Phospho-alpha-D-ribose 1-diphosphate + Xanthine → Diphosphate + Xanthosine 5-phosphate  (cytosol)
   Genes: QA7_RS10935 or QA7_RS05120

12. Xanthine:NAD+ Oxidoreductase, EC 1.17.1.4
   H2O + NAD+ + Xanthine → H+ + NADH + Urate  (cytosol)
   Genes: unknown gene and QA7_RS04325 and QA7_RS04325

Genes: QA7_RS05135, QA7_RS06605, QA7_RS06600, QA7_RS11375, QA7_RS06165, QA7_RS13590, QA7_RS11710, QA7_RS11310, QA7_RS11315, QA7_RS10935, QA7_RS05120, QA7_RS04325

Subsystem: Purine catabolism